Brevundimonas-naejangsanensis (paromita98/RECONSTRUCTION-OF-GENOME-SCALE-METABOLIC-MODEL): petroselinate biosynthesis
Organism: Brevundimonas naejangsanensis
25 reactions and 9 genes.

- NADP + R-3-hydroxypalmitoyl-acyl-carrierprotein- <-> H+ + NADPH + 3-oxohexadecanoyl-acp in the cytosol. (3R)-3-Hydroxypalmitoyl-[acyl-carrier-protein]:NADP+ oxidoreductase (EC 2.3.1.86), encoded by NZ_CP032707_1_187914_189416 or NZ_CP032707_1_2546047_2547633 or NZ_CP032707_1_33795_33058.
- NADP + D-3-Hydroxyhexanoyl-[acp] <-> H+ + NADPH + 3-Oxohexanoyl-[acp] in the cytosol. (3R)-3-Hydroxyhexanoyl-[acyl-carrier-protein]:NADP+ oxidoreductase (EC 2.3.1.86), encoded by NZ_CP032707_1_187914_189416 or NZ_CP032707_1_2546047_2547633 or NZ_CP032707_1_33795_33058.
- NADP + (R)-3-Hydroxybutanoyl-[acyl-carrier protein] <-> H+ + NADPH + Acetoacetyl-ACP in the cytosol. (3R)-3-Hydroxybutanoyl-[acyl-carrier protein]:NADP+ oxidoreductase (EC 2.3.1.86), encoded by NZ_CP032707_1_187914_189416 or NZ_CP032707_1_2546047_2547633 or NZ_CP032707_1_33795_33058.
- NADP + D-3-Hydroxydodecanoyl-[acp] <-> H+ + NADPH + 3-oxododecanoyl-acp in the cytosol. (3R)-3-Hydroxydodecanoyl-[acyl-carrier-protein]:NADP+ oxidoreductase (EC 2.3.1.86), encoded by NZ_CP032707_1_187914_189416 or NZ_CP032707_1_2546047_2547633 or NZ_CP032707_1_33795_33058.
- NADP + (R)-3-Hydroxyoctanoyl-[acyl-carrier protein] <-> H+ + NADPH + 3-oxooctanoyl-acp in the cytosol. (3R)-3-Hydroxyoctanoyl-[acyl-carrier-protein]:NADP+ oxidoreductase (EC 2.3.1.86), encoded by NZ_CP032707_1_187914_189416 or NZ_CP032707_1_2546047_2547633 or NZ_CP032707_1_33795_33058.
- NADP + HMA <-> H+ + NADPH + 3-oxotetradecanoyl-acp in the cytosol. (3R)-3-Hydroxytetradecanoyl-[acyl-carrier-protein]:NADP+ oxidoreductase (EC 2.3.1.86), encoded by NZ_CP032707_1_187914_189416 or NZ_CP032707_1_2546047_2547633 or NZ_CP032707_1_33795_33058.
- H+ + Octanoyl-ACP + Malonyl-acyl-carrierprotein- -> CO2 + 3-oxodecanoyl-acp + ACP in the cytosol. Octanoyl-[acyl-carrier protein]:malonyl-[acyl-carrier-protein] C-acyltransferase (decarboxylating) (EC 2.3.1.179, 2.3.1.41), encoded by NZ_CP032707_1_187914_189416 or NZ_CP032707_1_2507340_2506090 or NZ_CP032707_1_2546047_2547633 or NZ_CP032707_1_2792809_2791844 or NZ_CP032707_1_32510_31239 or NZ_CP032707_1_981574_982797.
- H+ + NADPH + 3-oxodecanoyl-acp -> NADP + (R)-3-Hydroxydecanoyl-[acyl-carrier protein] in the cytosol. (3R)-3-Hydroxydecanoyl-[acyl-carrier-protein]:NADP+ oxidoreductase (EC 2.3.1.86), encoded by NZ_CP032707_1_187914_189416 or NZ_CP032707_1_2546047_2547633 or NZ_CP032707_1_33795_33058.
- H+ + Myristoyl-ACP + Malonyl-acyl-carrierprotein- -> CO2 + 3-oxohexadecanoyl-acp + ACP in the cytosol. Tetradecanoyl-[acyl-carrier protein]:malonyl-[acyl-carrier-protein] C-acyltransferase (decarboxylating) (EC 2.3.1.179, 2.3.1.41), encoded by NZ_CP032707_1_187914_189416 or NZ_CP032707_1_2507340_2506090 or NZ_CP032707_1_2546047_2547633 or NZ_CP032707_1_2792809_2791844 or NZ_CP032707_1_32510_31239 or NZ_CP032707_1_981574_982797.
- H+ + Dodecanoyl-ACP + Malonyl-acyl-carrierprotein- -> CO2 + 3-oxotetradecanoyl-acp + ACP in the cytosol. dodecanoyl-[acyl-carrier-protein]:malonyl-[acyl-carrier-protein] C-acyltransferase (decarboxylating) (EC 2.3.1.179, 2.3.1.41), encoded by NZ_CP032707_1_187914_189416 or NZ_CP032707_1_2507340_2506090 or NZ_CP032707_1_2546047_2547633 or NZ_CP032707_1_2792809_2791844 or NZ_CP032707_1_32510_31239 or NZ_CP032707_1_981574_982797.
- H+ + Butyryl-ACP + Malonyl-acyl-carrierprotein- -> CO2 + 3-Oxohexanoyl-[acp] + ACP in the cytosol. butyryl-[acyl-carrier protein]:malonyl-[acyl-carrier-protein] C-acyltransferase (decarboxylating) (EC 2.3.1.179, 2.3.1.41), encoded by NZ_CP032707_1_187914_189416 or NZ_CP032707_1_2507340_2506090 or NZ_CP032707_1_2546047_2547633 or NZ_CP032707_1_2792809_2791844 or NZ_CP032707_1_32510_31239 or NZ_CP032707_1_981574_982797.
- H+ + Malonyl-acyl-carrierprotein- + Acetyl-ACP -> CO2 + Acetoacetyl-ACP + ACP in the cytosol. Acyl-[acyl-carrier-protein]:malonyl-[acyl-carrier-protein] C-acyltransferase (decarboxylating) (EC 2.3.1.179, 2.3.1.41), encoded by NZ_CP032707_1_187914_189416 or NZ_CP032707_1_2507340_2506090 or NZ_CP032707_1_2546047_2547633 or NZ_CP032707_1_2792809_2791844 or NZ_CP032707_1_32510_31239 or NZ_CP032707_1_981574_982797.
- H+ + Decanoyl-ACP + Malonyl-acyl-carrierprotein- -> CO2 + 3-oxododecanoyl-acp + ACP in the cytosol. Decanoyl-[acyl-carrier protein]:malonyl-[acyl-carrier-protein] C-acyltransferase (decarboxylating) (EC 2.3.1.179, 2.3.1.41), encoded by NZ_CP032707_1_187914_189416 or NZ_CP032707_1_2507340_2506090 or NZ_CP032707_1_2546047_2547633 or NZ_CP032707_1_2792809_2791844 or NZ_CP032707_1_32510_31239 or NZ_CP032707_1_981574_982797.
- H+ + Hexanoyl-ACP + Malonyl-acyl-carrierprotein- -> CO2 + 3-oxooctanoyl-acp + ACP in the cytosol. hexanoyl-[acyl-carrier protein]:malonyl-[acyl-carrier-protein] C-acyltransferase (decarboxylating) (EC 2.3.1.179, 2.3.1.41), encoded by NZ_CP032707_1_187914_189416 or NZ_CP032707_1_2507340_2506090 or NZ_CP032707_1_2546047_2547633 or NZ_CP032707_1_2792809_2791844 or NZ_CP032707_1_32510_31239 or NZ_CP032707_1_981574_982797.
- H2O + Dodecanoyl-ACP -> H+ + ACP + ddca in the cytosol. Dodecanoyl-[acyl-carrier-protein] hydrolase (EC 3.1.2.21), encoded by NZ_CP032707_1_1718529_1720898 or NZ_CP032707_1_2501430_2499004.
- H+ + NADPH + 3-oxo-cis-dodec-5-enoyl-[acyl-carrier protein] <-> NADP + (R)-3-hydroxy-cis-dodec-5-enoyl-[acyl-carrier protein] in the cytosol. 3-oxoacyl-[acyl-carrier-protein] reductase (n-C12:1) (EC 1.1.1.100), encoded by NZ_CP032707_1_33795_33058.
- H+ + NADPH + 3-oxo-cis-myristol-7-eoyl-[acyl-carrier protein] <-> NADP + (R)-3-hydroxy-cis-myristol-7-eoyl-[acyl-carrier protein] in the cytosol. 3-oxoacyl-[acyl-carrier-protein] reductase (n-C14:1) (EC 1.1.1.100), encoded by NZ_CP032707_1_33795_33058.
- H+ + NADPH + 3-oxo-cis-palm-9-eoyl-[acyl-carrier protein] <-> NADP + (R)-3-hydroxy-cis-palm-9-eoyl-[acyl-carrier protein] in the cytosol. 3-oxoacyl-[acyl-carrier-protein] reductase (n-C16:1) (EC 1.1.1.100), encoded by NZ_CP032707_1_33795_33058.
- H+ + NADPH + 3-Oxooctadecanoyl-[acyl-carrier protein] <-> NADP + R-3-Hydroxyoctadecanoyl-acyl-carrierprotein- in the cytosol. 3-oxoacyl-[acyl-carrier-protein] reductase (n-C18:0) (EC 1.1.1.100), encoded by NZ_CP032707_1_33795_33058.
- H+ + NADPH + 3-oxo-cis-vacc-11-enoyl-[acyl-carrier protein] <-> NADP + (R)-3-hydroxy-cis-vacc-11-enoyl-[acyl-carrier protein] in the cytosol. 3-oxoacyl-[acyl-carrier-protein] reductase (n-C18:1) (EC 1.1.1.100), encoded by NZ_CP032707_1_33795_33058.
- H2O + Decanoyl-ACP -> H+ + ACP + Decanoate in the cytosol. fatty-acyl-ACP hydrolase (EC 3.1.2.14), no gene assigned.
- H2O + Myristoyl-ACP -> H+ + ACP + Myristic acid in the cytosol. fatty-acyl-ACP hydrolase (EC 3.1.2.14), no gene assigned.
- H2O + Octanoyl-ACP -> H+ + ACP + octanoate in the cytosol. fatty-acyl-ACP hydrolase (EC 3.1.2.14), no gene assigned.
- H2O + Octadecanoyl-ACP -> H+ + ACP + ocdca in the cytosol. fatty-acyl-ACP hydrolase (EC 3.1.2.14), no gene assigned.
- H2O + Stearoyl-[acyl-carrier protein] -> H+ + ACP + ocdca in the cytosol. RXN-9548 (EC 3.1.2.14), no gene assigned.

Genes: NZ_CP032707_1_187914_189416, NZ_CP032707_1_2546047_2547633, NZ_CP032707_1_33795_33058, NZ_CP032707_1_2507340_2506090, NZ_CP032707_1_2792809_2791844, NZ_CP032707_1_32510_31239, NZ_CP032707_1_981574_982797, NZ_CP032707_1_1718529_1720898, NZ_CP032707_1_2501430_2499004